Galactose metabolism in Escherichia coli KTE227
Subsystem of AGORA2 Escherichia coli KTE227, a genome-scale metabolic model of Escherichia coli KTE227, version 2.01. It holds 15 reactions and 24 genes.

reaction | equation | compartment | EC | gene rule | PMID
GAL6PI: galactose-6-phosphate isomerase | 6-Phospho-D-galactose <=> D-Tagatose 6-phosphate | cytosol | 5.3.1.26 | WP_000151734.1 or A17S_RS18255 | -
GLTPD: Galactitol-1-phosphate dehydrogenase | Galactitol 1-phosphate + NAD+ <=> H+ + NADH + D-Tagatose 6-phosphate | cytosol | 1.1.1.251 | (A17S_RS08630 or WP_000844241.1) or (WP_000844241.1 or A17S_RS08630) | -
GALCTND: galactonate dehydratase | D-Galactonate => 2-Dehydro-3-deoxy-D-galactonate + H2O | cytosol | 4.2.1.6 | A17S_RS22765 or A17S_RS22765 | -
DDGALK: 2-dehydro-3-deoxygalactonokinase | 2-Dehydro-3-deoxy-D-galactonate + ATP => 2-Dehydro-3-deoxy-D-galactonate 6-phosphate + ADP + H+ | cytosol | 2.7.1.58 | A17S_RS22755 or A17S_RS22015 | -
DDPGALA: 2-dehydro-3-deoxy-6-phosphogalactonate aldolase | 2-Dehydro-3-deoxy-D-galactonate 6-phosphate <=> Glyceraldehyde 3-phosphate + Pyruvate | cytosol | 4.1.2.21 | (A17S_RS22760 or A17S_RS22020) or A17S_RS03105 | -
TGBPA: Tagatose-bisphosphate aldolase | D-Tagatose 1,6-biphosphate <=> Dihydroxyacetone phosphate + Glyceraldehyde 3-phosphate | cytosol | 4.1.2.40 | A17S_RS02765 | -
GTLPOR: galactitol-1-phosphate:NAD+ oxidoreductase | Galactitol 1-phosphate + NAD+ <=> L-Tagatose 6-phosphate + NADH | cytosol | - | WP_000844241.1 or A17S_RS08630 | -
KLGH: 3-Ketolactose galactohydrolase | 3-Ketolactose + H2O <=> 3-Keto-beta-D-galactose + beta D-glucose | cytosol | - | A17S_RS16855 or WP_000177872.1 | -
LACZ: b-galactosidase | H2O + Lactose => D-Galactose + D-glucose | cytosol | 3.2.1.23 | (A17S_RS16855 or WP_000177872.1) or (WP_000177872.1 or A17S_RS16855) | -
GALK: Galactokinase | ATP + D-Galactose => ADP + D-galactopyranose 1-phosphate + H+ | cytosol | 2.7.1.6 | WP_000053414.1 or A17S_RS15140 | -
GALT: Galactose-1-Phosphate Uridylyltransferase | D-galactopyranose 1-phosphate + H+ + UTP <=> Diphosphate + UDP-D-galactose(2-) | cytosol | 2.7.7.10, 2.7.7.64 | A17S_RS15135 or WP_000191502.1 | -
UDPG4E: UDPglucose 4-Epimerase | UDPglucose <=> UDP-D-galactose(2-) | cytosol | 5.1.3.2 | WP_001265445.1 or A17S_RS15130 | -
UGLT: UDPglucose-Hexose-1-Phosphate Uridylyltransferase | D-galactopyranose 1-phosphate + UDPglucose <=> D-Glucose 1-phosphate + UDP-D-galactose(2-) | cytosol | 2.7.7.12 | - | -
GALU: UTP-Glucose-1-Phosphate Uridylyltransferase | D-Glucose 1-phosphate + H+ + UTP <=> Diphosphate + UDPglucose | cytosol | 2.7.7.9 | A17S_RS08870 or WP_000718995.1 or A17S_RS12630 or WP_000183060.1 | -
LHAH: 1,4-Lactone hydroxyacylhydrolase | 1,4-Lactone + H2O <=> 4-Hydroxyacid + H+ | cytosol | - | WP_000635525.1 | -

Genes: A17S_RS22755, A17S_RS22015, A17S_RS22760, A17S_RS22020, A17S_RS03105, WP_000151734.1, A17S_RS18255, A17S_RS22765, WP_000053414.1, A17S_RS15140, A17S_RS15135, WP_000191502.1, A17S_RS08870, WP_000718995.1, A17S_RS12630, WP_000183060.1, A17S_RS08630, WP_000844241.1, A17S_RS16855, WP_000177872.1, WP_000635525.1, A17S_RS02765, WP_001265445.1, A17S_RS15130